Pathway: Metabolic pathways - Streptomyces tuirus (part 4 of 9)
KEGG pathway stui01100
Organism: Streptomyces tuirus (Prokaryotes > Bacteria > Actinomycetota > Streptomyces)
Derived from the reference map by orthology, which does not show that the pathway is active here.

[Cobalamin biosynthesis, aerobic, uroporphyrinogen III => precorrin 2 => cobyrinate a,c-diamide (module M00925, partly present)]
Step 5: Precorrin 4 <=> Precorrin 5. S-Adenosyl-L-methionine + Precorrin 4 <=> S-Adenosyl-L-homocysteine + Precorrin 5 (R05181, EC 2.1.1.133). Catalysed by precorrin-4/cobalt-precorrin-4 C11-methyltransferase: GCM10017668_14510.
Step 6: Precorrin 5 <=> Precorrin 6X. Precorrin 6X + Acetate + S-Adenosyl-L-homocysteine <=> Precorrin 5 + S-Adenosyl-L-methionine + H2O (R05219, EC 2.1.1.152). Catalysed by precorrin-6A synthase: GCM10017668_61670.
Step 7: Precorrin 6X <=> Precorrin 6Y. Precorrin 6Y + NADP+ <=> Precorrin 6X + NADPH + H+ (R05150, EC 1.3.1.54). Catalysed by precorrin-6A/cobalt-precorrin-6A reductase: GCM10017668_61650.
Step 8: Precorrin 6Y <=> Precorrin 8X. 2 S-Adenosyl-L-methionine + Precorrin 6Y <=> 2 S-Adenosyl-L-homocysteine + Precorrin 8X + CO2 (R05149, EC 2.1.1.132). Catalysed by precorrin-6B C5,15-methyltransferase / cobalt-precorrin-6B C5,C15-methyltransferase: GCM10017668_11320, GCM10017668_14520.
Step 9: Precorrin 8X <=> Hydrogenobyrinate (R05177, EC 5.4.99.61). Catalysed by precorrin-8X/cobalt-precorrin-8 methylmutase: GCM10017668_14540.
Step 10: Hydrogenobyrinate <=> Hydrogenobyrinate a,c diamide. Hydrogenobyrinate + 2 L-Glutamine + 2 ATP + 2 H2O <=> Hydrogenobyrinate a,c diamide + 2 Orthophosphate + 2 L-Glutamate + 2 ADP (R05224, EC 6.3.5.9). Catalysed by cobyrinic acid a,c-diamide synthase: cobB.
Step 11: Hydrogenobyrinate a,c diamide <=> Cob(II)yrinate a,c diamide. Hydrogenobyrinate a,c diamide + Cobalt ion + ATP + H2O <=> Cob(II)yrinate a,c diamide + Orthophosphate + ADP + H+ (R05227, EC 6.6.1.2). Catalysed by cobaltochelatase CobN: cobN (GCM10017668_14460).

[Methionine biosynthesis, aspartate => homoserine => methionine (module M00017, partly present)]
Step 1: L-Aspartate <=> 4-Phospho-L-aspartate. Reaction R00480 (GCM10017668_37780), as in step 1 of module M00016.
Step 2: 4-Phospho-L-aspartate <=> L-Aspartate 4-semialdehyde. Reaction R02291 (asd), as in step 2 of module M00016.
Step 3: L-Aspartate 4-semialdehyde <=> L-Homoserine. Reaction R01773 (GCM10017668_48690), as in step 3 of module M00018. Alternatively: Reaction R01775 (GCM10017668_48690), as in step 3 of module M00018.
Step 4: L-Homoserine <=> O-Succinyl-L-homoserine. Reaction R01777. No gene is listed for this step.
Step 5: O-Succinyl-L-homoserine <=> L-Cystathionine. O-Succinyl-L-homoserine + L-Cysteine <=> L-Cystathionine + Succinate (R03260, EC 2.5.1.48). Catalysed by cystathionine gamma-synthase: GCM10017668_44970.
Step 6: From the product of step 3: L-Homoserine <=> O-Phospho-L-homoserine. Reaction R01771 (thrB), as in step 4 of module M00018.
Step 7: O-Phospho-L-homoserine <=> L-Cystathionine. Reaction R13363. No gene is listed for this step.
Step 8: L-Cystathionine <=> L-Homocysteine. L-Cystathionine + H2O <=> L-Homocysteine + Ammonia + Pyruvate (R01286, EC 4.4.1.13). Catalysed by cysteine-S-conjugate beta-lyase: GCM10017668_03840.
Step 9: L-Homocysteine <=> L-Methionine. 5-Methyltetrahydrofolate + L-Homocysteine <=> Tetrahydrofolate + L-Methionine (R00946, EC 2.1.1.13). Catalysed by 5-methyltetrahydrofolate--homocysteine methyltransferase: GCM10017668_12330. Alternatively: 5-Methyltetrahydropteroyltri-L-glutamate + L-Homocysteine <=> Tetrahydropteroyltri-L-glutamate + L-Methionine (R04405, EC 2.1.1.14). Catalysed by 5-methyltetrahydropteroyltriglutamate--homocysteine methyltransferase: metE (GCM10017668_01710).

[Lysine degradation, bacteria, L-lysine => glutarate => succinate/acetyl-CoA (module M00957, partly present)]
Step 1: L-Lysine <=> 5-Aminopentanamide. L-Lysine + Oxygen <=> 5-Aminopentanamide + CO2 + H2O (R00449, EC 1.13.12.2). Catalysed by lysine 2-monooxygenase: GCM10017668_10290.
Step 2: 5-Aminopentanamide <=> 5-Aminopentanoate. 5-Aminopentanamide + H2O <=> 5-Aminopentanoate + Ammonia (R02273, EC 3.5.1.30). Catalysed by 5-aminopentanamidase: GCM10017668_10300.
Step 3: 5-Aminopentanoate <=> 5-Oxopentanoate. 5-Aminopentanoate + 2-Oxoglutarate <=> 5-Oxopentanoate + L-Glutamate (R02274, EC 2.6.1.48). Catalysed by 4-aminobutyrate aminotransferase / (S)-3-amino-2-methylpropionate transaminase / 5-aminovalerate transaminase: GCM10017668_51620.
Step 4: 5-Oxopentanoate <=> Glutarate. 5-Oxopentanoate + NAD+ + H2O <=> Glutarate + NADH + H+ (R02401, EC 1.2.1.20). Catalysed by succinate-semialdehyde dehydrogenase / glutarate-semialdehyde dehydrogenase: gabD1, gabD2, ssdA, GCM10017668_64510.
Step 5: Glutarate + 2-Oxoglutarate <=> (S)-2-Hydroxyglutarate + Succinate. Reaction R12216. No gene is listed for this step.
Step 6: (S)-2-Hydroxyglutarate <=> 2-Oxoglutarate. (S)-2-Hydroxyglutarate + Quinone <=> 2-Oxoglutarate + Hydroquinone (R12217, EC 1.1.5.13). Catalysed by (S)-2-hydroxyglutarate dehydrogenase: GCM10017668_32830.
Step 7: From the product of step 4: Glutarate <=> Glutaryl-CoA. Reaction R13035. No gene is listed for this step.
Step 8: Glutaryl-CoA <=> Crotonoyl-CoA. Glutaryl-CoA + Electron-transferring flavoprotein <=> Crotonoyl-CoA + Reduced electron-transferring flavoprotein + CO2 (R02488, EC 1.3.8.6). Catalysed by glutaryl-CoA dehydrogenase: GCM10017668_13370.
Step 9: Crotonoyl-CoA <=> (S)-3-Hydroxybutanoyl-CoA. Reaction R03026 (GCM10017668_49640, GCM10017668_60880), as in step 26 of module M00087.
Step 10: (S)-3-Hydroxybutanoyl-CoA <=> Acetoacetyl-CoA. Reaction R01975 (GCM10017668_60880), as in step 27 of module M00087.
Step 11: Acetoacetyl-CoA <=> Acetyl-CoA. Reaction R00238 (atoB, fadA5, GCM10017668_27920, GCM10017668_49110, GCM10017668_60870, GCM10017668_09040, GCM10017668_55160), as in step 28 of module M00087.

[Leucine degradation, leucine => acetoacetate + acetyl-CoA (module M00036, partly present)]
Step 1: L-Leucine <=> 4-Methyl-2-oxopentanoate. L-Leucine + 2-Oxoglutarate <=> 4-Methyl-2-oxopentanoate + L-Glutamate (R01090, EC 2.6.1.42). Catalysed by branched-chain amino acid aminotransferase: ilvE, GCM10017668_11210.
Step 2: 4-Methyl-2-oxopentanoate + Enzyme N6-(lipoyl)lysine => [Dihydrolipoyllysine-residue (2-methylpropanoyl)transferase] S-(3-methylbutanoyl)dihydrolipoyllysine. 4-Methyl-2-oxopentanoate + Thiamin diphosphate <=> 3-Methyl-1-hydroxybutyl-ThPP + CO2 (R07601, EC 1.2.4.4). Catalysed by 2-oxoisovalerate dehydrogenase E1 component subunit alpha: pdhA (GCM10017668_35760), pdhA (GCM10017668_35910); 2-oxoisovalerate dehydrogenase E1 component subunit beta: GCM10017668_35770, GCM10017668_35920. Then: 3-Methyl-1-hydroxybutyl-ThPP + Enzyme N6-(lipoyl)lysine <=> [Dihydrolipoyllysine-residue (2-methylpropanoyl)transferase] S-(3-methylbutanoyl)dihydrolipoyllysine + Thiamin diphosphate (R07602, EC 1.2.4.4). Catalysed by 2-oxoisovalerate dehydrogenase E1 component subunit alpha: pdhA; 2-oxoisovalerate dehydrogenase E1 component subunit beta: GCM10017668_35770, GCM10017668_35920.
Step 3: [Dihydrolipoyllysine-residue (2-methylpropanoyl)transferase] S-(3-methylbutanoyl)dihydrolipoyllysine <=> 3-Methylbutanoyl-CoA + Enzyme N6-(dihydrolipoyl)lysine. 3-Methylbutanoyl-CoA + Enzyme N6-(dihydrolipoyl)lysine <=> CoA + [Dihydrolipoyllysine-residue (2-methylpropanoyl)transferase] S-(3-methylbutanoyl)dihydrolipoyllysine (R04097, EC 2.3.1.168). Catalysed by 2-oxoisovalerate dehydrogenase E2 component (dihydrolipoyl transacylase): GCM10017668_35780, GCM10017668_35930.
Step 4: Enzyme N6-(dihydrolipoyl)lysine <=> Enzyme N6-(lipoyl)lysine. Reaction R07618 (GCM10017668_18330), as in step 6 of module M00009.
Step 5: From the product of step 3: 3-Methylbutanoyl-CoA <=> 3-Methylcrotonyl-CoA. 3-Methylbutanoyl-CoA + FAD <=> 3-Methylcrotonyl-CoA + FADH2 (R04095, EC 1.3.8.7). Catalysed by acyl-CoA dehydrogenase: GCM10017668_12700, acd.
Step 6: 3-Methylcrotonyl-CoA <=> 3-Methylglutaconyl-CoA. ATP + 3-Methylcrotonyl-CoA + HCO3- <=> ADP + Orthophosphate + 3-Methylglutaconyl-CoA (R04138, EC 6.4.1.4). Catalysed by 3-methylcrotonyl-CoA carboxylase alpha subunit: GCM10017668_24980; 3-methylcrotonyl-CoA carboxylase beta subunit: GCM10017668_24970.
Step 7: 3-Methylglutaconyl-CoA <=> (S)-3-Hydroxy-3-methylglutaryl-CoA. Reaction R02085. No gene is listed for this step.
Step 8: (S)-3-Hydroxy-3-methylglutaryl-CoA <=> Acetoacetate. (S)-3-Hydroxy-3-methylglutaryl-CoA <=> Acetyl-CoA + Acetoacetate (R01360, EC 4.1.3.4). Catalysed by hydroxymethylglutaryl-CoA lyase: GCM10017668_24990.

[Phenylacetate degradation, phenylaxetate => acetyl-CoA/succinyl-CoA (module M00878, partly present)]
Step 1: Phenylacetic acid <=> Phenylacetyl-CoA. ATP + Phenylacetic acid + CoA <=> AMP + Diphosphate + Phenylacetyl-CoA (R02539, EC 6.2.1.30). Catalysed by phenylacetate-CoA ligase: GCM10017668_64390.
Step 2: Phenylacetyl-CoA <=> 2-(1,2-Epoxy-1,2-dihydrophenyl)acetyl-CoA. Phenylacetyl-CoA + Oxygen + NADPH + H+ <=> 2-(1,2-Epoxy-1,2-dihydrophenyl)acetyl-CoA + H2O + NADP+ (R09838, EC 1.14.13.149). Catalysed by ring-1,2-phenylacetyl-CoA epoxidase subunit PaaA: paaA (GCM10017668_64410); ring-1,2-phenylacetyl-CoA epoxidase subunit PaaB: paaB (GCM10017668_64420); ring-1,2-phenylacetyl-CoA epoxidase subunit PaaC: GCM10017668_64430; ring-1,2-phenylacetyl-CoA epoxidase subunit PaaD: GCM10017668_64440; ring-1,2-phenylacetyl-CoA epoxidase subunit PaaE: GCM10017668_64450.
Step 3: 2-(1,2-Epoxy-1,2-dihydrophenyl)acetyl-CoA <=> 2-Oxepin-2(3H)-ylideneacetyl-CoA (R09837, EC 5.3.3.18). Catalysed by 2-(1,2-epoxy-1,2-dihydrophenyl)acetyl-CoA isomerase: paaG (GCM10017668_30200), GCM10017668_46640.
Step 4: 2-Oxepin-2(3H)-ylideneacetyl-CoA <=> 3-Oxo-5,6-dehydrosuberyl-CoA semialdehyde. Reaction R09836. No gene is listed for this step.
Step 5: 3-Oxo-5,6-dehydrosuberyl-CoA semialdehyde <=> 3-Oxo-5,6-dehydrosuberyl-CoA. Reaction R09820. No gene is listed for this step.
Step 6: 3-Oxo-5,6-dehydrosuberyl-CoA <=> 5-Carboxy-2-pentenoyl-CoA. 3-Oxo-5,6-dehydrosuberyl-CoA + CoA <=> 5-Carboxy-2-pentenoyl-CoA + Acetyl-CoA (R09839, EC 2.3.1.223). Catalysed by 2-(1,2-epoxy-1,2-dihydrophenyl)acetyl-CoA isomerase: paaG, GCM10017668_46640.
Step 7: 5-Carboxy-2-pentenoyl-CoA <=> (3S)-3-Hydroxyadipyl-CoA. 5-Carboxy-2-pentenoyl-CoA + H2O <=> (3S)-3-Hydroxyadipyl-CoA (R06942, EC 4.2.1.17). Catalysed by enoyl-CoA hydratase: GCM10017668_49640; 3-hydroxyacyl-CoA dehydrogenase / enoyl-CoA hydratase / 3-hydroxybutyryl-CoA epimerase: GCM10017668_60880.
Step 8: (3S)-3-Hydroxyadipyl-CoA <=> 3-Oxoadipyl-CoA. (3S)-3-Hydroxyadipyl-CoA + NAD+ <=> 3-Oxoadipyl-CoA + NADH + H+ (R06941, EC 1.1.1.157, 1.1.1.35). Catalysed by 3-hydroxybutyryl-CoA dehydrogenase: GCM10017668_11670, GCM10017668_35740, GCM10017668_48970, GCM10017668_58350; 3-hydroxyacyl-CoA dehydrogenase / enoyl-CoA hydratase / 3-hydroxybutyryl-CoA epimerase: GCM10017668_60880.
Step 9: 3-Oxoadipyl-CoA <=> Succinyl-CoA. Succinyl-CoA + Acetyl-CoA <=> CoA + 3-Oxoadipyl-CoA (R00829, EC 2.3.1.16). Catalysed by acetyl-CoA acyltransferase: atoB, fadA5, GCM10017668_09040, GCM10017668_55160.

[Shikimate pathway, phosphoenolpyruvate + erythrose-4P => chorismate (module M00022, partly present)]
Step 1: Phosphoenolpyruvate + D-Erythrose 4-phosphate <=> 2-Dehydro-3-deoxy-D-arabino-heptonate 7-phosphate. Phosphoenolpyruvate + D-Erythrose 4-phosphate + H2O <=> 2-Dehydro-3-deoxy-D-arabino-heptonate 7-phosphate + Orthophosphate (R01826, EC 2.5.1.54). Catalysed by 3-deoxy-7-phosphoheptulonate synthase: aroH (GCM10017668_17650).
Step 2: 2-Dehydro-3-deoxy-D-arabino-heptonate 7-phosphate <=> 3-Dehydroquinate. 2-Dehydro-3-deoxy-D-arabino-heptonate 7-phosphate <=> 3-Dehydroquinate + Orthophosphate (R03083, EC 4.2.3.4). Catalysed by 3-dehydroquinate synthase: aroB (GCM10017668_10630).
Step 3: 3-Dehydroquinate <=> 3-Dehydroshikimate. 3-Dehydroquinate <=> 3-Dehydroshikimate + H2O (R03084, EC 4.2.1.10). Catalysed by 3-dehydroquinate dehydratase II: aroQ (GCM10017668_15740).
Step 4: 3-Dehydroshikimate <=> Shikimate. Reaction R02413. No gene is listed for this step.
Step 5: Shikimate <=> Shikimate 3-phosphate. ATP + Shikimate <=> ADP + Shikimate 3-phosphate (R02412, EC 2.7.1.71). Catalysed by shikimate kinase: aroK (GCM10017668_10640).
Step 6: Shikimate 3-phosphate <=> 5-O-(1-Carboxyvinyl)-3-phosphoshikimate. Phosphoenolpyruvate + Shikimate 3-phosphate <=> Orthophosphate + 5-O-(1-Carboxyvinyl)-3-phosphoshikimate (R03460, EC 2.5.1.19). Catalysed by 3-phosphoshikimate 1-carboxyvinyltransferase: aroA1 (GCM10017668_47420).
Step 7: 5-O-(1-Carboxyvinyl)-3-phosphoshikimate <=> Chorismate. 5-O-(1-Carboxyvinyl)-3-phosphoshikimate <=> Chorismate + Orthophosphate (R01714, EC 4.2.3.5). Catalysed by chorismate synthase: aroC (GCM10017668_10650).

[Tryptophan biosynthesis, chorismate => tryptophan (module M00023, partly present)]
Step 1: Chorismate <=> Anthranilate. Chorismate + Ammonia <=> Anthranilate + Pyruvate + H2O (R00985, EC 4.1.3.27). Catalysed by anthranilate synthase component I: GCM10017668_16900. Alternatively: Chorismate + L-Glutamine <=> Anthranilate + Pyruvate + L-Glutamate (R00986, EC 4.1.3.27). Catalysed by anthranilate synthase component I: GCM10017668_16900.
Step 2: Anthranilate <=> N-(5-Phospho-D-ribosyl)anthranilate. N-(5-Phospho-D-ribosyl)anthranilate + Diphosphate <=> Anthranilate + 5-Phospho-alpha-D-ribose 1-diphosphate (R01073, EC 2.4.2.18). Catalysed by anthranilate phosphoribosyltransferase: trpD1 (GCM10017668_17990).
Step 3: N-(5-Phospho-D-ribosyl)anthranilate <=> 1-(2-Carboxyphenylamino)-1-deoxy-D-ribulose 5-phosphate (R03509, EC 5.3.1.24). Catalysed by phosphoribosyl isomerase A: priA.
Step 4: 1-(2-Carboxyphenylamino)-1-deoxy-D-ribulose 5-phosphate <=> Indoleglycerol phosphate. 1-(2-Carboxyphenylamino)-1-deoxy-D-ribulose 5-phosphate <=> Indoleglycerol phosphate + CO2 + H2O (R03508, EC 4.1.1.48). Catalysed by indole-3-glycerol phosphate synthase: trpC1 (GCM10017668_16860).
Step 5: Indoleglycerol phosphate <=> L-Tryptophan. L-Serine + Indoleglycerol phosphate <=> L-Tryptophan + D-Glyceraldehyde 3-phosphate + H2O (R02722, EC 4.2.1.20). Catalysed by tryptophan synthase alpha chain: trpA (GCM10017668_16830); tryptophan synthase beta chain: trpB (GCM10017668_16840); tryptophan synthase beta chain: GCM10017668_02220.

[Riboflavin biosynthesis, plants and bacteria, GTP => riboflavin/FMN/FAD (module M00125, partly present)]
Step 1: GTP <=> 2,5-Diamino-6-(5-phospho-D-ribosylamino)pyrimidin-4(3H)-one. GTP + 4 H2O <=> Formate + 2,5-Diamino-6-(5-phospho-D-ribosylamino)pyrimidin-4(3H)-one + 2 Orthophosphate (R00425, EC 3.5.4.25). Catalysed by GTP cyclohydrolase II: ribA (GCM10017668_32900), ribA (GCM10017668_59810); 3,4-dihydroxy 2-butanone 4-phosphate synthase / GTP cyclohydrolase II: ribBA (GCM10017668_10210).
Step 2: 2,5-Diamino-6-(5-phospho-D-ribosylamino)pyrimidin-4(3H)-one <=> 5-Amino-6-(5'-phosphoribosylamino)uracil. Reaction R03459. No gene is listed for this step.
Step 3: 5-Amino-6-(5'-phosphoribosylamino)uracil <=> 5-Amino-6-(5'-phospho-D-ribitylamino)uracil. Reaction R03458. No gene is listed for this step.
Step 4: 5-Amino-6-(5'-phospho-D-ribitylamino)uracil <=> 5-Amino-6-(1-D-ribitylamino)uracil. Reaction R07280. No gene is listed for this step.
Step 5: New starting compound: D-Ribulose 5-phosphate <=> L-3,4-Dihydroxybutan-2-one 4-phosphate. D-Ribulose 5-phosphate <=> L-3,4-Dihydroxybutan-2-one 4-phosphate + Formate (R07281, EC 4.1.99.12). Catalysed by 3,4-dihydroxy 2-butanone 4-phosphate synthase / GTP cyclohydrolase II: ribBA.
Step 6: 5-Amino-6-(1-D-ribitylamino)uracil + L-3,4-Dihydroxybutan-2-one 4-phosphate <=> 6,7-Dimethyl-8-(D-ribityl)lumazine. 5-Amino-6-(1-D-ribitylamino)uracil + L-3,4-Dihydroxybutan-2-one 4-phosphate <=> 6,7-Dimethyl-8-(D-ribityl)lumazine + 2 H2O + Orthophosphate (R04457, EC 2.5.1.78). Catalysed by 6,7-dimethyl-8-ribityllumazine synthase: ribH (GCM10017668_10200).
Step 7: 6,7-Dimethyl-8-(D-ribityl)lumazine <=> Riboflavin. 2 6,7-Dimethyl-8-(D-ribityl)lumazine <=> Riboflavin + 5-Amino-6-(1-D-ribitylamino)uracil (R00066, EC 2.5.1.9). Catalysed by riboflavin synthase: GCM10017668_10230.
Step 8: Riboflavin <=> FMN. ATP + Riboflavin <=> ADP + FMN (R00549, EC 2.7.1.26). Catalysed by riboflavin kinase / FMN adenylyltransferase: GCM10017668_51850.
Step 9: FMN <=> FAD. ATP + FMN <=> Diphosphate + FAD (R00161, EC 2.7.7.2). Catalysed by riboflavin kinase / FMN adenylyltransferase: GCM10017668_51850.

[De novo pyrimidine biosynthesis, glutamine (+ PRPP) => UMP (module M00051, partly present)]
Step 1: L-Glutamine <=> Carbamoyl phosphate. Reaction R00575 (carB, carA), as in step 2 of module M00978.
Step 2: Carbamoyl phosphate <=> N-Carbamoyl-L-aspartate. Carbamoyl phosphate + L-Aspartate <=> Orthophosphate + N-Carbamoyl-L-aspartate (R01397, EC 2.1.3.2). Catalysed by aspartate carbamoyltransferase catalytic subunit: pyrB (GCM10017668_10550).
Step 3: N-Carbamoyl-L-aspartate <=> (S)-Dihydroorotate. (S)-Dihydroorotate + H2O <=> N-Carbamoyl-L-aspartate (R01993, EC 3.5.2.3). Catalysed by dihydroorotase: GCM10017668_01470, pyrC (GCM10017668_10540).
Step 4: (S)-Dihydroorotate <=> Orotate. (S)-Dihydroorotate + Quinone <=> Orotate + Hydroquinone (R01868, EC 1.3.5.2). Catalysed by dihydroorotate dehydrogenase: pyrD (GCM10017668_10500).
Step 5: Orotate + 5-Phospho-alpha-D-ribose 1-diphosphate <=> Orotidine 5'-phosphate. Orotidine 5'-phosphate + Diphosphate <=> Orotate + 5-Phospho-alpha-D-ribose 1-diphosphate (R01870, EC 2.4.2.10). Catalysed by orotate phosphoribosyltransferase: pyrE (GCM10017668_37470).
Step 6: Orotidine 5'-phosphate <=> UMP. Orotidine 5'-phosphate <=> UMP + CO2 (R00965, EC 4.1.1.23). Catalysed by orotidine-5'-phosphate decarboxylase: pyrF (GCM10017668_10490).

[F420 biosynthesis, archaea (module M00378, partly present)]
Step 1: 5-Amino-6-(1-D-ribitylamino)uracil <=> 5-Amino-5-(4-hydroxybenzyl)-6-(D-ribitylimino)-5,6-dihydrouracil. 5-Amino-6-(1-D-ribitylamino)uracil + L-Tyrosine + S-Adenosyl-L-methionine <=> 5-Amino-5-(4-hydroxybenzyl)-6-(D-ribitylimino)-5,6-dihydrouracil + Iminoglycine + L-Methionine + 5'-Deoxyadenosine (R12161, EC 2.5.1.147). Catalysed by FO synthase: fbiC (GCM10017668_29810).
Step 2: 5-Amino-5-(4-hydroxybenzyl)-6-(D-ribitylimino)-5,6-dihydrouracil <=> 7,8-Didemethyl-8-hydroxy-5-deazariboflavin. 5-Amino-5-(4-hydroxybenzyl)-6-(D-ribitylimino)-5,6-dihydrouracil + S-Adenosyl-L-methionine <=> 7,8-Didemethyl-8-hydroxy-5-deazariboflavin + Ammonia + L-Methionine + 5'-Deoxyadenosine (R12162, EC 4.3.1.32). Catalysed by FO synthase: fbiC.
Step 3: New starting compound: (2S)-2-Phospholactate <=> (2S)-Lactyl-2-diphospho-5'-guanosine. (2S)-2-Phospholactate + GTP <=> (2S)-Lactyl-2-diphospho-5'-guanosine + Diphosphate (R09397, EC 2.7.7.68). Catalysed by 2-phospho-L-lactate/phosphoenolpyruvate guanylyltransferase: cofC (GCM10017668_50670).
Step 4: (2S)-Lactyl-2-diphospho-5'-guanosine + 7,8-Didemethyl-8-hydroxy-5-deazariboflavin <=> Coenzyme F420-0. 7,8-Didemethyl-8-hydroxy-5-deazariboflavin + (2S)-Lactyl-2-diphospho-5'-guanosine <=> Coenzyme F420-0 + GMP (R09398, EC 2.7.8.28). Catalysed by LPPG:FO 2-phospho-L-lactate transferase: cofD (GCM10017668_27340).
Step 5: Coenzyme F420-0 <=> Coenzyme F420-1. Coenzyme F420-0 + GTP + L-Glutamate <=> Coenzyme F420-1 + GDP + Orthophosphate (R09399, EC 6.3.2.31). Catalysed by dehydro coenzyme F420 reductase / coenzyme F420-0:L-glutamate ligase / coenzyme F420-1:gamma-L-glutamate ligase: fbiB (GCM10017668_27350).
Step 6: Coenzyme F420-1 <=> Coenzyme F420. Coenzyme F420-1 + GTP + L-Glutamate <=> Coenzyme F420 + GDP + Orthophosphate (R09400, EC 6.3.2.34). Catalysed by dehydro coenzyme F420 reductase / coenzyme F420-0:L-glutamate ligase / coenzyme F420-1:gamma-L-glutamate ligase: fbiB.

[Thiamine biosynthesis, prokaryotes, AIR (+ DXP/glycine) => TMP/TPP (module M00895, partly present)]
Step 1: Sulfur-carrier protein <=> Adenylyl-[sulfur-carrier protein]. Reaction R07459. No gene is listed for this step.
Step 2: Adenylyl-[sulfur-carrier protein] <=> Thiocarboxy-[sulfur-carrier protein]. Reaction R07461. No gene is listed for this step.
Step 3: New starting compound: Glycine <=> Iminoglycine. Glycine + Oxygen <=> Iminoglycine + Hydrogen peroxide (R07463, EC 1.4.3.19). Catalysed by glycine oxidase: thiO (GCM10017668_17570).
Step 4: 1-Deoxy-D-xylulose 5-phosphate + Iminoglycine + Thiocarboxy-[sulfur-carrier protein] <=> 2-[(2R,5Z)-2-Carboxy-4-methylthiazol-5(2H)-ylidene]ethyl phosphate. 1-Deoxy-D-xylulose 5-phosphate + Iminoglycine + Thiocarboxy-[sulfur-carrier protein] <=> 2-[(2R,5Z)-2-Carboxy-4-methylthiazol-5(2H)-ylidene]ethyl phosphate + Sulfur-carrier protein + 2 H2O (R10247, EC 2.8.1.10). Catalysed by thiazole synthase: thiG (GCM10017668_17590).
Step 5: 2-[(2R,5Z)-2-Carboxy-4-methylthiazol-5(2H)-ylidene]ethyl phosphate <=> 2-(2-Carboxy-4-methylthiazol-5-yl)ethyl phosphate. Reaction R09977. No gene is listed for this step.
Step 6: New starting compound: Aminoimidazole ribotide <=> 4-Amino-2-methyl-5-(phosphooxymethyl)pyrimidine. Aminoimidazole ribotide + S-Adenosyl-L-methionine <=> 4-Amino-2-methyl-5-(phosphooxymethyl)pyrimidine + 5'-Deoxyadenosine + L-Methionine + Formate + CO (R03472, EC 4.1.99.17). Catalysed by phosphomethylpyrimidine synthase: thiC (GCM10017668_34510).
Step 7: 4-Amino-2-methyl-5-(phosphooxymethyl)pyrimidine <=> 4-Amino-5-hydroxymethyl-2-methylpyrimidine diphosphate. ATP + 4-Amino-2-methyl-5-(phosphooxymethyl)pyrimidine <=> ADP + 4-Amino-5-hydroxymethyl-2-methylpyrimidine diphosphate (R04509, EC 2.7.4.7). Catalysed by hydroxymethylpyrimidine/phosphomethylpyrimidine kinase: thiD (GCM10017668_50740).
Step 8: 4-Amino-5-hydroxymethyl-2-methylpyrimidine diphosphate + 2-(2-Carboxy-4-methylthiazol-5-yl)ethyl phosphate <=> Thiamin monophosphate. 4-Amino-5-hydroxymethyl-2-methylpyrimidine diphosphate + 2-(2-Carboxy-4-methylthiazol-5-yl)ethyl phosphate <=> Thiamin monophosphate + Diphosphate + CO2 (R10712, EC 2.5.1.3). Catalysed by thiamine-phosphate pyrophosphorylase: thiE (GCM10017668_17530).
Step 9: Thiamin monophosphate <=> Thiamin diphosphate. ATP + Thiamin monophosphate <=> ADP + Thiamin diphosphate (R00617, EC 2.7.4.16). Catalysed by thiamine-monophosphate kinase: thiL (GCM10017668_50730).

[Trehalose biosynthesis, D-glucose-1P => trehalose (module M00565, partly present)]
Step 1: D-Glucose 1-phosphate <=> ADP-glucose. ATP + D-Glucose 1-phosphate <=> Diphosphate + ADP-glucose (R00948, EC 2.7.7.27). Catalysed by glucose-1-phosphate adenylyltransferase: glgC (GCM10017668_62730).
Step 2: ADP-glucose <=> Amylose. Reaction R02421. No gene is listed for this step.
Step 3: Amylose <=> Starch (R02110, EC 2.4.1.18). Catalysed by 1,4-alpha-glucan branching enzyme: GCM10017668_49470, glgB2 (GCM10017668_66690).
Step 4: Starch <=> Maltodextrin. Starch + n H2O <=> (n+1) Maltodextrin (R11261, EC 3.2.1.68). Catalysed by isoamylase: GCM10017668_49610, GCM10017668_55830, GCM10017668_66750.
Step 5: Maltodextrin <=> 1-alpha-D-[(1->4)-alpha-D-Glucosyl](n-1)-alpha-D-glucopyranoside (R01824, EC 5.4.99.15). Catalysed by (1->4)-alpha-D-glucan 1-alpha-D-glucosylmutase: GCM10017668_55820.
Step 6: 1-alpha-D-[(1->4)-alpha-D-Glucosyl](n-1)-alpha-D-glucopyranoside <=> alpha,alpha-Trehalose. 1-alpha-D-[(1->4)-alpha-D-Glucosyl](n-1)-alpha-D-glucopyranoside + H2O <=> alpha,alpha-Trehalose + Maltodextrin (R11256, EC 3.2.1.141). Catalysed by maltooligosyltrehalose trehalohydrolase: GCM10017668_55780.

[Betaine degradation, bacteria, betaine => pyruvate (module M00975, partly present)]
Step 1: Betaine <=> N,N-Dimethylglycine. Reaction R13016. No gene is listed for this step.
Step 2: N,N-Dimethylglycine <=> Sarcosine. N,N-Dimethylglycine + Tetrahydrofolate + Oxygen <=> Sarcosine + 5,10-Methylenetetrahydrofolate + Hydrogen peroxide (R01564, EC 1.5.3.10). Catalysed by dimethylglycine oxidase: GCM10017668_68780.
Step 3: Sarcosine <=> Glycine. Sarcosine + H2O + Oxygen <=> Glycine + Formaldehyde + Hydrogen peroxide (R00610, EC 1.5.3.1). Catalysed by sarcosine oxidase, subunit alpha: soxA (GCM10017668_68820); sarcosine oxidase, subunit beta: soxB (GCM10017668_68810); sarcosine oxidase, subunit gamma: soxG (GCM10017668_68830). Alternatively: Sarcosine + Tetrahydrofolate + Oxygen <=> Glycine + 5,10-Methylenetetrahydrofolate + Hydrogen peroxide (R12967, EC 1.5.3.24). Catalysed by sarcosine oxidase, subunit alpha: soxA; sarcosine oxidase, subunit beta: soxB; sarcosine oxidase, subunit gamma: soxG.
Step 4: Glycine <=> L-Serine. 5,10-Methylenetetrahydrofolate + Glycine + H2O <=> Tetrahydrofolate + L-Serine (R00945, EC 2.1.2.1). Catalysed by glycine hydroxymethyltransferase: glyA (GCM10017668_43850), glyA (GCM10017668_48800), glyA (GCM10017668_49740), glyA (GCM10017668_68800).
Step 5: L-Serine <=> Pyruvate. L-Serine <=> Pyruvate + Ammonia (R00220, EC 4.3.1.17, 4.3.1.19). Catalysed by L-serine dehydratase: sdaA (GCM10017668_49730); threonine dehydratase: GCM10017668_45010, GCM10017668_66250.

[NAD biosynthesis, tryptophan => quinolinate => NAD (module M00912, partly present)]
Step 1: L-Tryptophan <=> L-Formylkynurenine. L-Tryptophan + Oxygen <=> L-Formylkynurenine (R00678, EC 1.13.11.11). Catalysed by tryptophan 2,3-dioxygenase: kynA (GCM10017668_37510).
Step 2: L-Formylkynurenine <=> L-Kynurenine. Reaction R01959. No gene is listed for this step.
Step 3: L-Kynurenine <=> 3-Hydroxy-L-kynurenine. Reaction R01960. No gene is listed for this step.
Step 4: 3-Hydroxy-L-kynurenine <=> 3-Hydroxyanthranilate. 3-Hydroxy-L-kynurenine + H2O <=> 3-Hydroxyanthranilate + L-Alanine (R02668, EC 3.7.1.3). Catalysed by kynureninase: kynU (GCM10017668_37520).
Step 5: 3-Hydroxyanthranilate <=> 2-Amino-3-carboxymuconate semialdehyde. Reaction R02665. No gene is listed for this step.
Step 6: 2-Amino-3-carboxymuconate semialdehyde <=> Quinolinate. Quinolinate + H2O <=> 2-Amino-3-carboxymuconate semialdehyde (R04293). Non-enzymatic.
Step 7: Quinolinate <=> Nicotinate D-ribonucleotide. Reaction R03348 (GCM10017668_39320), as in step 3 of module M00115.
Step 8: Nicotinate D-ribonucleotide <=> Deamino-NAD+. Reaction R03005 (nadD), as in step 4 of module M00115.
Step 9: Deamino-NAD+ <=> NAD+. Reaction R00257 (GCM10017668_18930), as in step 5 of module M00115.

[Pyrimidine degradation, uracil => beta-alanine, thymine => 3-aminoisobutanoate (module M00046, partly present)]
Step 1: Uracil <=> 5,6-Dihydrouracil. Reaction R00978 or R00977. No gene is listed for this step.
Step 2: 5,6-Dihydrouracil <=> 3-Ureidopropionate. 5,6-Dihydrouracil + H2O <=> 3-Ureidopropionate (R02269, EC 3.5.2.2). Catalysed by dihydropyrimidinase: hyuA (GCM10017668_57920).
Step 3: 3-Ureidopropionate <=> beta-Alanine. 3-Ureidopropionate + H2O <=> beta-Alanine + CO2 + Ammonia (R00905, EC 3.5.1.6). Catalysed by beta-ureidopropionase: GCM10017668_57880, GCM10017668_57910; beta-ureidopropionase / N-carbamoyl-L-amino-acid hydrolase: GCM10017668_27820.
Step 4: New starting compound: Thymine <=> (R)-5,6-Dihydrothymine. Reaction R01415 or R11026. No gene is listed for this step.
Step 5: (R)-5,6-Dihydrothymine <=> (R)-3-Ureidoisobutyrate. (R)-5,6-Dihydrothymine + H2O <=> (R)-3-Ureidoisobutyrate (R03055, EC 3.5.2.2). Catalysed by dihydropyrimidinase: hyuA.
Step 6: (R)-3-Ureidoisobutyrate <=> (R)-3-Amino-2-methylpropanoate. (R)-3-Ureidoisobutyrate + H2O <=> (R)-3-Amino-2-methylpropanoate + CO2 + Ammonia (R04666, EC 3.5.1.6). Catalysed by beta-ureidopropionase: GCM10017668_57880, GCM10017668_57910; beta-ureidopropionase / N-carbamoyl-L-amino-acid hydrolase: GCM10017668_27820.

[ADP-LDmanHep biosynthesis, sedoheptulose-7P => ADP-LDmanHep (module M00064, partly present)]
Step 1: Sedoheptulose 7-phosphate <=> D-glycero-beta-D-manno-Heptose 7-phosphate (R05645, EC 5.3.1.28). Catalysed by D-sedoheptulose 7-phosphate isomerase: gmhA (GCM10017668_56750).
Step 2: D-glycero-beta-D-manno-Heptose 7-phosphate <=> D-glycero-beta-D-manno-Heptose 1,7-bisphosphate. ATP + D-glycero-beta-D-manno-Heptose 7-phosphate <=> ADP + D-glycero-beta-D-manno-Heptose 1,7-bisphosphate (R05646, EC 2.7.1.167). Catalysed by D-beta-D-heptose 7-phosphate kinase / D-beta-D-heptose 1-phosphate adenosyltransferase: hldE (GCM10017668_56760).
Step 3: D-glycero-beta-D-manno-Heptose 1,7-bisphosphate <=> D-glycero-beta-D-manno-Heptose 1-phosphate. D-glycero-beta-D-manno-Heptose 1,7-bisphosphate + H2O <=> D-glycero-beta-D-manno-Heptose 1-phosphate + Orthophosphate (R05647, EC 3.1.3.82). Catalysed by D-glycero-D-manno-heptose 1,7-bisphosphate phosphatase: GCM10017668_56710.
Step 4: D-glycero-beta-D-manno-Heptose 1-phosphate <=> ADP-D-glycero-beta-D-manno-heptose. ATP + D-glycero-beta-D-manno-Heptose 1-phosphate <=> Diphosphate + ADP-D-glycero-beta-D-manno-heptose (R05644, EC 2.7.7.70). Catalysed by D-beta-D-heptose 7-phosphate kinase / D-beta-D-heptose 1-phosphate adenosyltransferase: hldE.
Step 5: ADP-D-glycero-beta-D-manno-heptose <=> ADP-L-glycero-beta-D-manno-heptose. Reaction R05176. No gene is listed for this step.

[Tyrosine degradation, tyrosine => homogentisate (module M00044, partly present)]
Step 1: L-Tyrosine <=> 3-(4-Hydroxyphenyl)pyruvate. L-Tyrosine + 2-Oxoglutarate <=> 3-(4-Hydroxyphenyl)pyruvate + L-Glutamate (R00734, EC 2.6.1.1, 2.6.1.9). Catalysed by aspartate aminotransferase: GCM10017668_42240; histidinol-phosphate aminotransferase: GCM10017668_14560, hisC, pat.
Step 2: 3-(4-Hydroxyphenyl)pyruvate <=> Homogentisate. 3-(4-Hydroxyphenyl)pyruvate + Oxygen <=> Homogentisate + CO2 (R02521, EC 1.13.11.27). Catalysed by 4-hydroxyphenylpyruvate dioxygenase: hpd (GCM10017668_26170).
Step 3: Homogentisate <=> 4-Maleylacetoacetate. Homogentisate + Oxygen <=> 4-Maleylacetoacetate (R02519, EC 1.13.11.5). Catalysed by homogentisate 1,2-dioxygenase: hmgA (GCM10017668_13010).
Step 4: 4-Maleylacetoacetate <=> 4-Fumarylacetoacetate. Reaction R03181. No gene is listed for this step.
Step 5: 4-Fumarylacetoacetate <=> Acetoacetate + Fumarate. Acetoacetate + Fumarate <=> 4-Fumarylacetoacetate + H2O (R01364, EC 3.7.1.2). Catalysed by fumarylacetoacetase: GCM10017668_41600.

[Fatty acid biosynthesis, initiation (module M00082, partly present)]
Step 1: Acetyl-CoA <=> Malonyl-CoA. ATP + Acetyl-CoA + HCO3- <=> ADP + Orthophosphate + Malonyl-CoA (R00742, EC 6.4.1.2). Catalysed by acetyl-CoA carboxylase biotin carboxyl carrier protein: GCM10017668_05620; acetyl-CoA/propionyl-CoA/long-chain acyl-CoA carboxylase, biotin carboxylase, biotin carboxyl carrier protein: GCM10017668_44660.
Step 2: Malonyl-CoA <=> Malonyl-[acyl-carrier protein]. Malonyl-CoA + Acyl-carrier protein <=> CoA + Malonyl-[acyl-carrier protein] (R01626, EC 2.3.1.39). Catalysed by [acyl-carrier-protein] S-malonyltransferase: GCM10017668_20310.
Step 3: From the substrate of step 1: Acetyl-CoA <=> Acetyl-[acyl-carrier protein]. Reaction R01624. No gene is listed for this step.
Step 4: Acetyl-[acyl-carrier protein] + Malonyl-[acyl-carrier protein] <=> Acetoacetyl-[acp]. Acetyl-[acyl-carrier protein] + Malonyl-[acyl-carrier protein] <=> Acetoacetyl-[acp] + CO2 + Acyl-carrier protein (R04355, EC 2.3.1.179). Catalysed by 3-oxoacyl-[acyl-carrier-protein] synthase II: GCM10017668_20340.
- Alternative to steps 3-4: Acetyl-CoA + Malonyl-[acyl-carrier protein] <=> Acetoacetyl-[acp]. Acetyl-CoA + Malonyl-[acyl-carrier protein] <=> Acetoacetyl-[acp] + CoA + CO2 (R10707, EC 2.3.1.180). Catalysed by 3-oxoacyl-[acyl-carrier-protein] synthase III: fabH1 (GCM10017668_20320), GCM10017668_35520, fabH4 (GCM10017668_59150).

[Semi-phosphorylative Entner-Doudoroff pathway, gluconate => glycerate-3P (module M00308, partly present)]
Step 1: D-Gluconic acid <=> 2-Dehydro-3-deoxy-D-gluconate. Reaction R01538. No gene is listed for this step.
Step 2: 2-Dehydro-3-deoxy-D-gluconate <=> 2-Dehydro-3-deoxy-6-phospho-D-gluconate. ATP + 2-Dehydro-3-deoxy-D-gluconate <=> ADP + 2-Dehydro-3-deoxy-6-phospho-D-gluconate (R01541, EC 2.7.1.45). Catalysed by 2-dehydro-3-deoxygluconokinase: GCM10017668_45420.
Step 3: 2-Dehydro-3-deoxy-6-phospho-D-gluconate <=> D-Glyceraldehyde 3-phosphate + Pyruvate (R05605, EC 4.1.2.14). Catalysed by 2-dehydro-3-deoxyphosphogluconate aldolase / (4S)-4-hydroxy-2-oxoglutarate aldolase: GCM10017668_19410.
